One subsystem of AGORA2 Bacteroides vulgatus ERR2221259, a genome-scale metabolic model of Bacteroides vulgatus ERR2221259, version 2.01: 104 reactions and 12 genes.

- 1-acyl-sn-glycerol 3-phosphate(2-) + Dodecanoyl-ACP (n-C12:0ACP) -> acyl carrier protein + 1,2-didodecanoyl-sn-glycerol 3-phosphate in the cytosol. 1-tetradecanoyl-sn-glycerol 3-phosphate O-acyltransferase (n-C12:0) (EC 2.3.1.51), encoded by ERR2221259.contigs.RAST.CDS.4330.
- 2-methylbutanoyl-CoA(4-) + acyl carrier protein <-> 2-methylbutanoyl-ACP,2-methylbutyryl-ACP + Coenzyme A in the cytosol. 2-methylbutanoyl-CoA[acyl-carrier-protein] transferase (EC 2.3.1.180), encoded by ERR2221259.contigs.RAST.CDS.3890.
- 14-methyl-hexa-decanoyl-ACP + Coenzyme A <-> acyl carrier protein + fa12coa,Anteiso-C17:0 CoA Anteisoheptadecanoyl-CoA in the cytosol. 14-methyl-hexa-decanoyl-ACP[acyl-carrier-protein] transferase (EC 2.3.1.180), encoded by ERR2221259.contigs.RAST.CDS.3890.
- 12-methyl-tetra-decanoyl-ACP + Coenzyme A <-> acyl carrier protein + fa4coa,Anteiso-C15:0 CoA Anteisopentadecanoyl-CoA in the cytosol. 12-methyl-tetra-decanoyl-ACP[acyl-carrier-protein] transferase (EC 2.3.1.180), encoded by ERR2221259.contigs.RAST.CDS.3890.
- acyl carrier protein + isobutyryl-CoA(4-) <-> 2-methylpropionyl-ACP,isobutyryl-ACP + Coenzyme A in the cytosol. 2-methylpropionyl-CoA[acyl-carrier-protein] transferase (EC 2.3.1.180), encoded by ERR2221259.contigs.RAST.CDS.3890.
- 14-methyl-pentadecanoyl-ACP + Coenzyme A <-> acyl carrier protein + fa6coa,Iso-C16:0 CoA Isohexadecanoyl-CoA in the cytosol. 14-methyl-pentadecanoyl-ACP[acyl-carrier-protein] transferase (EC 2.3.1.180), encoded by ERR2221259.contigs.RAST.CDS.3890.
- 15-methyl-hexa-decanoyl-ACP + Coenzyme A <-> acyl carrier protein + fa11coa, Iso-C17:0 CoA Isoheptadecanoyl-CoA in the cytosol. 15-methyl-hexa-decanoyl-ACP[acyl-carrier-protein] transferase (EC 2.3.1.180), encoded by ERR2221259.contigs.RAST.CDS.3890.
- 13-methyl-tetra-decanoyl-ACP + Coenzyme A <-> acyl carrier protein + fa3coa,Iso-C15:0 CoA Isopentadecanoyl-CoA in the cytosol. 13-methyl-tetra-decanoyl-ACP[acyl-carrier-protein] transferase (EC 2.3.1.180), encoded by ERR2221259.contigs.RAST.CDS.3890.
- 12-methyl-tridecanoyl-ACP + Coenzyme A <-> acyl carrier protein + fa1coa,Iso-C14:0 CoA Isotetradecanoyl-CoA in the cytosol. 12-methyl-tridecanoyl-ACP[acyl-carrier-protein] transferase (EC 2.3.1.180), encoded by ERR2221259.contigs.RAST.CDS.3890.
- acyl carrier protein + Isovaleryl-CoA <-> 3-methylbutanoyl-ACP,isovaleryl-ACP + Coenzyme A in the cytosol. 3-methylbutanoyl-CoA[acyl-carrier-protein] transferase (EC 2.3.1.180), encoded by ERR2221259.contigs.RAST.CDS.3890.
- Coenzyme A + Palmitoyl-ACP (n-C16:0ACP) <-> acyl carrier protein + Palmitoyl-CoA (n-C16:0CoA) in the cytosol. hexadecanoyl-ACP[acyl-carrier-protein] transferase (EC 2.3.1.180), encoded by ERR2221259.contigs.RAST.CDS.3890.
- Coenzyme A + Octadecanoyl-ACP (n-C18:0ACP) <-> acyl carrier protein + Stearoyl-CoA (n-C18:0CoA) in the cytosol. stearyl-ACP[acyl-carrier-protein] transferase (EC 2.3.1.180), encoded by ERR2221259.contigs.RAST.CDS.3890.
- Coenzyme A + Myristoyl-ACP (n-C14:0ACP) <-> acyl carrier protein + Tetradecanoyl-CoA (n-C14:0CoA) in the cytosol. tetradecanoyl-ACP[acyl-carrier-protein] transferase (EC 2.3.1.180), encoded by ERR2221259.contigs.RAST.CDS.3890.
- 1-tetradecanoyl-sn-glycerol 3-phosphate + Tetradecanoyl-CoA (n-C14:0CoA) -> Coenzyme A + 1,2-ditetradecanoyl-sn-glycerol 3-phosphate in the cytosol. myristoyl-1-acylglycerol-3-phosphate O-acyltransferase (EC 2.3.1.51), encoded by ERR2221259.contigs.RAST.CDS.4330.
- CTP + proton + 1,2-ditetradecanoyl-sn-glycerol 3-phosphate -> CDP-1,2-ditetradecanoylglycerol + Diphosphate in the cytosol. CDP-diacylglycerol synthetase (n-C14:0) (EC 2.7.7.41), encoded by ERR2221259.contigs.RAST.CDS.243.
- CDP-1,2-ditetradecanoylglycerol + L-serine -> CMP + proton + phosphatidylserine (ditetradecanoyl, n-C14:0) in the cytosol. Phosphatidylserine syntase (n-C14:0) (EC 2.7.8.8), encoded by ERR2221259.contigs.RAST.CDS.139.
- proton + phosphatidylserine (ditetradecanoyl, n-C14:0) -> Carbon dioxide + phosphatidylethanolamine (ditetradecanoyl, n-C14:0) in the cytosol. Phosphatidylserine decarboxylase (n-C14:0) (EC 4.1.1.65), encoded by ERR2221259.contigs.RAST.CDS.140.
- 1-octadecanoyl-sn-glycerol 3-phosphate + Stearoyl-CoA (n-C18:0CoA) -> Coenzyme A + 1,2-dioctadecanoyl-sn-glycerol 3-phosphate in the cytosol. stearoyl-1-acylglycerol-3-phosphate O-acyltransferase (EC 2.3.1.51), encoded by ERR2221259.contigs.RAST.CDS.4330.
- CTP + proton + 1,2-dioctadecanoyl-sn-glycerol 3-phosphate -> CDP-1,2-dioctadecanoylglycerol + Diphosphate in the cytosol. CDP-diacylglycerol synthetase (n-C18:0) (EC 2.7.7.41), encoded by ERR2221259.contigs.RAST.CDS.243.
- CDP-1,2-dioctadecanoylglycerol + Glycerol 3-phosphate -> CMP + proton + Phosphatidylglycerophosphate (dioctadecanoyl, n-C18:0) in the cytosol. Phosphatidylglycerol synthase (n-C18:0) (EC 2.7.8.5), no gene assigned.
- Water + Phosphatidylglycerophosphate (dioctadecanoyl, n-C18:0) -> Phosphatidylglycerol (dioctadecanoyl, n-C18:0) + hydrogenphosphate in the cytosol. phosphatidylglycerol phosphate phosphatase (n-C18:0) (EC 3.1.3.27), no gene assigned.
- 2 Phosphatidylglycerol (dioctadecanoyl, n-C18:0) <-> cardiolipin (tetraoctadecanoyl, n-C18:0) + Glycerol in the cytosol. stearoyl-cardiolipin synthase (EC 2.7.8.-), encoded by ERR2221259.contigs.RAST.CDS.468 or ERR2221259.contigs.RAST.CDS.3062.
- 2 Phosphatidylglycerol (ditetradecanoyl, n-C14:0) <-> cardiolipin (tetratetradecanoyl, n-C14:0) + Glycerol in the cytosol. myristoyl-cardiolipin synthase (EC 2.7.8.-), encoded by ERR2221259.contigs.RAST.CDS.468 or ERR2221259.contigs.RAST.CDS.3062.
- 2 Phosphatidylglycerol (dihexadecanoyl, n-C16:0) <-> cardiolipin (tetrahexadecanoyl, n-C16:0) + Glycerol in the cytosol. palmitoyl-cardiolipin synthase (EC 2.7.8.-), encoded by ERR2221259.contigs.RAST.CDS.3062 or ERR2221259.contigs.RAST.CDS.468.
- 2 Phosphatidylglycerol (12-methyl-tetradecanoyl, anteiso-C15) <-> cardiolipin (12-methyl-tetradecanoyl, anteiso-C15) + Glycerol in the cytosol. anteisopentadecanoyl-cardiolipin synthase (EC 2.7.8.-), encoded by ERR2221259.contigs.RAST.CDS.468 or ERR2221259.contigs.RAST.CDS.3062.
- 2 Phosphatidylglycerol (14-methyl-hexadecanoyl, anteiso-C17) <-> cardiolipin (14-methyl-hexadecanoyl, anteiso-C17) + Glycerol in the cytosol. anteisoheptadecanoyl-cardiolipin synthase (EC 2.7.8.-), encoded by ERR2221259.contigs.RAST.CDS.468 or ERR2221259.contigs.RAST.CDS.3062.
- 2 Phosphatidylglycerol (12-methyltridecanoyl, iso-C14) <-> cardiolipin (12-methyl-tridecanoyl, iso-C14) + Glycerol in the cytosol. isotetradecanoyl-cardiolipin synthase (EC 2.7.8.-), encoded by ERR2221259.contigs.RAST.CDS.468 or ERR2221259.contigs.RAST.CDS.3062.
- 2 Phosphatidylglycerol (13-methyltetradecanoyl, iso-C15) <-> cardiolipin (13-methyl-tetradecanoyl, iso-C15) + Glycerol in the cytosol. isopentadecanoyl-cardiolipin synthase (EC 2.7.8.-), encoded by ERR2221259.contigs.RAST.CDS.468 or ERR2221259.contigs.RAST.CDS.3062.
- 2 Phosphatidylglycerol (14-methylpentadecanoyl, iso-C16) <-> cardiolipin (14-methyl-pentadecanoyl, iso-C16) + Glycerol in the cytosol. isohexadecanoyl-cardiolipin synthase (EC 2.7.8.-), encoded by ERR2221259.contigs.RAST.CDS.468 or ERR2221259.contigs.RAST.CDS.3062.
- 2 Phosphatidylglycerol (15-methyl-hexadecanoyl, iso-C17) <-> cardiolipin (15-methyl-hexadecanoyl, iso-C17) + Glycerol in the cytosol. isoheptadecanoyl-cardiolipin synthase (EC 2.7.8.-), encoded by ERR2221259.contigs.RAST.CDS.3062 or ERR2221259.contigs.RAST.CDS.468.
- CDP-1,2-dioctadecanoylglycerol + L-serine -> CMP + proton + phosphatidylserine (dioctadecanoyl, n-C18:0) in the cytosol. Phosphatidylserine syntase (n-C18:0) (EC 2.7.8.8), encoded by ERR2221259.contigs.RAST.CDS.139.
- proton + phosphatidylserine (dioctadecanoyl, n-C18:0) -> Carbon dioxide + phosphatidylethanolamine (dioctadecanoyl, n-C18:0) in the cytosol. Phosphatidylserine decarboxylase (n-C18:0) (EC 4.1.1.65), encoded by ERR2221259.contigs.RAST.CDS.140.
- 1-hexadecanoyl-sn-glycerol 3-phosphate + Palmitoyl-CoA (n-C16:0CoA) -> Coenzyme A + 1,2-dihexadecanoyl-sn-glycerol 3-phosphate in the cytosol. palmitoyl-1-acylglycerol-3-phosphate O-acyltransferase (EC 2.3.1.51), encoded by ERR2221259.contigs.RAST.CDS.4330.
- CTP + proton + 1,2-dihexadecanoyl-sn-glycerol 3-phosphate -> CDP-1,2-dihexadecanoylglycerol + Diphosphate in the cytosol. CDP-diacylglycerol synthetase (n-C16:0) (EC 2.7.7.41), encoded by ERR2221259.contigs.RAST.CDS.243.
- CDP-1,2-dihexadecanoylglycerol + L-serine -> CMP + proton + phosphatidylserine (dihexadecanoyl, n-C16:0) in the cytosol. Phosphatidylserine syntase (n-C16:0) (EC 2.7.8.8), encoded by ERR2221259.contigs.RAST.CDS.139.
- proton + phosphatidylserine (dihexadecanoyl, n-C16:0) -> Carbon dioxide + phosphatidylethanolamine (dihexadecanoyl, n-C16:0) in the cytosol. Phosphatidylserine decarboxylase (n-C16:0) (EC 4.1.1.65), encoded by ERR2221259.contigs.RAST.CDS.140.
- 1-isotetradecanoyl-sn-glycerol 3-phosphate (12-methyl-tridecanoyl, iso-C14) + fa1coa,Iso-C14:0 CoA Isotetradecanoyl-CoA -> Coenzyme A + proton + 1,2-diisotetradecanoyl-sn-glycerol 3-phosphate (12-methyl-tridecanoyl, iso-C14) in the cytosol. isotetradecanoyl-1-acylglycerol-3-phosphate O-acyltransferase (EC 2.3.1.51), encoded by ERR2221259.contigs.RAST.CDS.4330.
- CTP + proton + 1,2-diisotetradecanoyl-sn-glycerol 3-phosphate (12-methyl-tridecanoyl, iso-C14) -> CDP-1,2-diisotetradecanoylglycerol (12-methyl-tridecanoyl, iso-C14) + Diphosphate in the cytosol. isotetradecanoyl-phosphatidate cytidylyltransferase (EC 2.7.7.41), encoded by ERR2221259.contigs.RAST.CDS.243.
- CDP-1,2-diisotetradecanoylglycerol (12-methyl-tridecanoyl, iso-C14) + L-serine -> CMP + proton + Phosphatidylserine (12-methyl-tridecanoyl, iso-C14) in the cytosol. isotetradecanoyl-CDPdiacylglycerol-serine O-phosphatidyltransferase (EC 2.7.8.8), encoded by ERR2221259.contigs.RAST.CDS.139.
- proton + Phosphatidylserine (12-methyl-tridecanoyl, iso-C14) -> Carbon dioxide + Phosphatidylethanolamine (12-methyl-tridecanoyl, iso-C14) in the cytosol. isotetradecanoyl-phosphatidylserine decarboxylase (EC 4.1.1.65), encoded by ERR2221259.contigs.RAST.CDS.140.
- 1-isopentadecanoyl-sn-glycerol 3-phosphate (13-methyl-tetradecanoyl, iso-C15) + fa3coa,Iso-C15:0 CoA Isopentadecanoyl-CoA -> Coenzyme A + proton + 1,2-diisopentadecanoyl-sn-glycerol 3-phosphate (13-methyl-tetradecanoyl, iso-C15) in the cytosol. isopentadecanoyl-1-acylglycerol-3-phosphate O-acyltransferase (EC 2.3.1.51), encoded by ERR2221259.contigs.RAST.CDS.4330.
- CTP + proton + 1,2-diisopentadecanoyl-sn-glycerol 3-phosphate (13-methyl-tetradecanoyl, iso-C15) -> CDP-1,2-diisopentadecanoylglycerol (13-methyl-tetradecanoyl, iso-C15) + Diphosphate in the cytosol. isopentadecanoyl-phosphatidate cytidylyltransferase (EC 2.7.7.41), encoded by ERR2221259.contigs.RAST.CDS.243.
- CDP-1,2-diisopentadecanoylglycerol (13-methyl-tetradecanoyl, iso-C15) + L-serine -> CMP + proton + Phosphatidylserine (13-methyl-tetradecanoyl, iso-C15) in the cytosol. isopentadecanoyl-CDPdiacylglycerol-serine O-phosphatidyltransferase (EC 2.7.8.8), encoded by ERR2221259.contigs.RAST.CDS.139.
- proton + Phosphatidylserine (13-methyl-tetradecanoyl, iso-C15) -> Carbon dioxide + Phosphatidylethanolamine (13-methyl-tetradecanoyl, iso-C15) in the cytosol. isopentadecanoyl-phosphatidylserine decarboxylase (EC 4.1.1.65), encoded by ERR2221259.contigs.RAST.CDS.140.
- 1-isoheptadecanoyl-sn-glycerol 3-phosphate (15-methyl-hexadecanoyl, iso-C17) + fa11coa, Iso-C17:0 CoA Isoheptadecanoyl-CoA -> Coenzyme A + 1,2-diisoheptadecanoyl-sn-glycerol 3-phosphate (15-methyl-hexadecanoyl, iso-C17) in the cytosol. isoheptadecanoyl-1-acylglycerol-3-phosphate O-acyltransferase (EC 2.3.1.51), encoded by ERR2221259.contigs.RAST.CDS.4330.
- CTP + proton + 1,2-diisoheptadecanoyl-sn-glycerol 3-phosphate (15-methyl-hexadecanoyl, iso-C17) -> CDP-1,2-diisoheptadecanoylglycerol (15-methyl-hexadecanoyl, iso-C17) + Diphosphate in the cytosol. isoheptadecanoyl-phosphatidate cytidylyltransferase (EC 2.7.7.41), encoded by ERR2221259.contigs.RAST.CDS.243.
- CDP-1,2-diisoheptadecanoylglycerol (15-methyl-hexadecanoyl, iso-C17) + Glycerol 3-phosphate -> CMP + proton + Phosphatidylglycerophosphate (15-methyl-hexadecanoyl, iso-C17) in the cytosol. isoheptadecanoyl-CDPdiacylglycerolsn-glycerol-3-phosphate 3-phosphatidyltransferase (EC 2.7.8.5), no gene assigned.
- Water + Phosphatidylglycerophosphate (15-methyl-hexadecanoyl, iso-C17) -> Phosphatidylglycerol (15-methyl-hexadecanoyl, iso-C17) + hydrogenphosphate in the cytosol. isoheptadecanoyl-Phosphatidylglycerophosphate phosphohydrolase (EC 3.1.3.27), no gene assigned.
- CDP-1,2-diisoheptadecanoylglycerol (15-methyl-hexadecanoyl, iso-C17) + L-serine -> CMP + proton + Phosphatidylserine (15-methyl-hexadecanoyl, iso-C17) in the cytosol. isoheptadecanoyl-CDPdiacylglycerol-serine O-phosphatidyltransferase (EC 2.7.8.8), encoded by ERR2221259.contigs.RAST.CDS.139.
- proton + Phosphatidylserine (15-methyl-hexadecanoyl, iso-C17) -> Carbon dioxide + Phosphatidylethanolamine (15-methyl-hexadecanoyl, iso-C17) in the cytosol. isoheptadecanoyl-phosphatidylserine decarboxylase (EC 4.1.1.65), encoded by ERR2221259.contigs.RAST.CDS.140.
- Glycerol 3-phosphate + fa11coa, Iso-C17:0 CoA Isoheptadecanoyl-CoA -> 1-isoheptadecanoyl-sn-glycerol 3-phosphate (15-methyl-hexadecanoyl, iso-C17) + Coenzyme A in the cytosol. isoheptadecanoyl-glycerol-3-phosphate O-acyltransferase (EC 2.3.1.15), no gene assigned.
- 1-isohexadecanoyl-sn-glycerol 3-phosphate (14-methyl-pentadecanoyl, iso-C16) + fa6coa,Iso-C16:0 CoA Isohexadecanoyl-CoA -> Coenzyme A + proton + 1,2-diisohexadecanoyl-sn-glycerol 3-phosphate (14-methyl-pentadecanoyl, iso-C16) in the cytosol. isohexadecanoyl-1-acylglycerol-3-phosphate O-acyltransferase (EC 2.3.1.51), encoded by ERR2221259.contigs.RAST.CDS.4330.
- CTP + proton + 1,2-diisohexadecanoyl-sn-glycerol 3-phosphate (14-methyl-pentadecanoyl, iso-C16) -> CDP-1,2-diisohexadecanoylglycerol (14-methyl-pentadecanoyl, iso-C16) + Diphosphate in the cytosol. isohexadecanoyl-phosphatidate cytidylyltransferase (EC 2.7.7.41), encoded by ERR2221259.contigs.RAST.CDS.243.
- CDP-1,2-diisohexadecanoylglycerol (14-methyl-pentadecanoyl, iso-C16) + L-serine -> CMP + proton + Phosphatidylserine (14-methyl-pentadecanoyl, iso-C16) in the cytosol. isohexadecanoyl-CDPdiacylglycerol-serine O-phosphatidyltransferase (EC 2.7.8.8), encoded by ERR2221259.contigs.RAST.CDS.139.
- proton + Phosphatidylserine (14-methyl-pentadecanoyl, iso-C16) -> Carbon dioxide + Phosphatidylethanolamine (14-methyl-pentadecanoyl, iso-C16) in the cytosol. isohexadecanoyl-phosphatidylserine decarboxylase (EC 4.1.1.65), encoded by ERR2221259.contigs.RAST.CDS.140.
- 1-anteisopentadecanoyl-sn-glycerol 3-phosphate (12-methyl-tetradecanoyl, anteiso-C15) + fa4coa,Anteiso-C15:0 CoA Anteisopentadecanoyl-CoA -> Coenzyme A + proton + 1,2-dianteisopentadecanoyl-sn-glycerol 3-phosphate (12-methyl-tetradecanoyl, anteiso-C15) in the cytosol. anteisopentadecanoyl-1-acylglycerol-3-phosphate O-acyltransferase (EC 2.3.1.51), encoded by ERR2221259.contigs.RAST.CDS.4330.
- CTP + proton + 1,2-dianteisopentadecanoyl-sn-glycerol 3-phosphate (12-methyl-tetradecanoyl, anteiso-C15) -> CDP-1,2-dianteisopentadecanoylglycerol (12-methyl-tetradecanoyl, anteiso-C15) + Diphosphate in the cytosol. anteisopentadecanoyl-phosphatidate cytidylyltransferase (EC 2.7.7.41), encoded by ERR2221259.contigs.RAST.CDS.243.
- CDP-1,2-dianteisopentadecanoylglycerol (12-methyl-tetradecanoyl, anteiso-C15) + L-serine -> CMP + proton + Phosphatidylserine (12-methyl-tetradecanoyl, anteiso-C15) in the cytosol. anteisopentadecanoyl-CDPdiacylglycerol-serine O-phosphatidyltransferase (EC 2.7.8.8), encoded by ERR2221259.contigs.RAST.CDS.139.
- proton + Phosphatidylserine (12-methyl-tetradecanoyl, anteiso-C15) -> Carbon dioxide + Phosphatidylethanolamine (12-methyl-tetradecanoyl, anteiso-C15) in the cytosol. anteisopentadecanoyl-phosphatidylserine decarboxylase (EC 4.1.1.65), encoded by ERR2221259.contigs.RAST.CDS.140.
- 1-anteisoheptadecanoyl-sn-glycerol 3-phosphate (14-methyl-hexadecanoyl, anteiso-C17) + fa12coa,Anteiso-C17:0 CoA Anteisoheptadecanoyl-CoA -> Coenzyme A + 1,2-dianteisoheptadecanoyl-sn-glycerol 3-phosphate (14-methyl-hexadecanoyl, anteiso-C17) in the cytosol. anteisoheptadecanoyl-1-acylglycerol-3-phosphate O-acyltransferase (EC 2.3.1.51), encoded by ERR2221259.contigs.RAST.CDS.4330.
- CTP + proton + 1,2-dianteisoheptadecanoyl-sn-glycerol 3-phosphate (14-methyl-hexadecanoyl, anteiso-C17) -> CDP-1,2-dianteisoheptadecanoylglycerol (14-methyl-hexadecanoyl, anteiso-C17) + Diphosphate in the cytosol. anteisoheptadecanoyl-phosphatidate cytidylyltransferase (EC 2.7.7.41), encoded by ERR2221259.contigs.RAST.CDS.243.
- CDP-1,2-dianteisoheptadecanoylglycerol (14-methyl-hexadecanoyl, anteiso-C17) + Glycerol 3-phosphate -> CMP + proton + Phosphatidylglycerophosphate (14-methyl-hexadecanoyl, anteiso-C17) in the cytosol. anteisoheptadecanoyl-CDPdiacylglycerolsn-glycerol-3-phosphate 3-phosphatidyltransferase (EC 2.7.8.5), no gene assigned.
- Water + Phosphatidylglycerophosphate (14-methyl-hexadecanoyl, anteiso-C17) -> Phosphatidylglycerol (14-methyl-hexadecanoyl, anteiso-C17) + hydrogenphosphate in the cytosol. anteisoheptadecanoyl-Phosphatidylglycerophosphate phosphohydrolase (EC 3.1.3.27), no gene assigned.
- CDP-1,2-dianteisoheptadecanoylglycerol (14-methyl-hexadecanoyl, anteiso-C17) + L-serine -> CMP + proton + Phosphatidylserine (14-methyl-hexadecanoyl, anteiso-C17) in the cytosol. anteisoheptadecanoyl-CDPdiacylglycerol-serine O-phosphatidyltransferase (EC 2.7.8.8), encoded by ERR2221259.contigs.RAST.CDS.139.
- proton + Phosphatidylserine (14-methyl-hexadecanoyl, anteiso-C17) -> Carbon dioxide + Phosphatidylethanolamine (14-methyl-hexadecanoyl, anteiso-C17) in the cytosol. anteisoheptadecanoyl-phosphatidylserine decarboxylase (EC 4.1.1.65), encoded by ERR2221259.contigs.RAST.CDS.140.
- fa12coa,Anteiso-C17:0 CoA Anteisoheptadecanoyl-CoA + Glycerol 3-phosphate -> 1-anteisoheptadecanoyl-sn-glycerol 3-phosphate (14-methyl-hexadecanoyl, anteiso-C17) + Coenzyme A in the cytosol. anteisoheptadecanoyl-glycerol-3-phosphate O-acyltransferase (EC 2.3.1.15), no gene assigned.
- CTP + proton + 1,2-didodecanoyl-sn-glycerol 3-phosphate -> CDP-1,2-didodecanoylglycerol + Diphosphate in the cytosol. CDP-diacylglycerol synthetase (n-C12:0) (EC 2.7.7.41), encoded by ERR2221259.contigs.RAST.CDS.243.
- CDP-1,2-didodecanoylglycerol + L-serine -> CMP + proton + phosphatidylserine (didodecanoyl, n-C12:0) in the cytosol. Phosphatidylserine syntase (n-C12:0) (EC 2.7.8.8), encoded by ERR2221259.contigs.RAST.CDS.139.
- proton + phosphatidylserine (didodecanoyl, n-C12:0) -> Carbon dioxide + phosphatidylethanolamine (didodecanoyl, n-C12:0) in the cytosol. Phosphatidylserine decarboxylase (n-C12:0) (EC 4.1.1.65), encoded by ERR2221259.contigs.RAST.CDS.140.
- 1-tetradecanoyl-sn-glycerol 3-phosphate + Myristoyl-ACP (n-C14:0ACP) -> acyl carrier protein + 1,2-ditetradecanoyl-sn-glycerol 3-phosphate in the cytosol. 1-tetradecanoyl-sn-glycerol 3-phosphate O-acyltransferase (n-C14:0) (EC 2.3.1.51), encoded by ERR2221259.contigs.RAST.CDS.4330.
- 1-tetradec-7-enoyl-sn-glycerol 3-phosphate + cis-tetradec-7-enoyl-[acyl-carrier protein] (n-C14:1) -> acyl carrier protein + 1,2-ditetradec-7-enoyl-sn-glycerol 3-phosphate in the cytosol. 1-tetradec-7-enoyl-sn-glycerol 3-phosphate O-acyltransferase (n-C14:1) (EC 2.3.1.51), encoded by ERR2221259.contigs.RAST.CDS.4330.
- CTP + proton + 1,2-ditetradec-7-enoyl-sn-glycerol 3-phosphate -> CDP-1,2-ditetradec-7-enoylglycerol + Diphosphate in the cytosol. CDP-diacylglycerol synthetase (n-C14:1) (EC 2.7.7.41), encoded by ERR2221259.contigs.RAST.CDS.243.
- CDP-1,2-ditetradec-7-enoylglycerol + L-serine -> CMP + proton + phosphatidylserine (ditetradec-7-enoyl, n-C14:1) in the cytosol. Phosphatidylserine syntase (n-C14:1) (EC 2.7.8.8), encoded by ERR2221259.contigs.RAST.CDS.139.
- proton + phosphatidylserine (ditetradec-7-enoyl, n-C14:1) -> Carbon dioxide + phosphatidylethanolamine (ditetradec-7-enoyl, n-C14:1) in the cytosol. Phosphatidylserine decarboxylase (n-C14:1) (EC 4.1.1.65), encoded by ERR2221259.contigs.RAST.CDS.140.
- 1-hexadecanoyl-sn-glycerol 3-phosphate + Palmitoyl-ACP (n-C16:0ACP) -> acyl carrier protein + 1,2-dihexadecanoyl-sn-glycerol 3-phosphate in the cytosol. 1-hexadecanoyl-sn-glycerol 3-phosphate O-acyltransferase (n-C16:0) (EC 2.3.1.51), encoded by ERR2221259.contigs.RAST.CDS.4330.
- 1-hexadec-9-enoyl-sn-glycerol 3-phosphate + cis-hexadec-9-enoyl-[acyl-carrier protein] (n-C16:1) -> acyl carrier protein + 1,2-dihexadec-9-enoyl-sn-glycerol 3-phosphate in the cytosol. 1-hexadec-7-enoyl-sn-glycerol 3-phosphate O-acyltransferase (n-C16:1) (EC 2.3.1.51), encoded by ERR2221259.contigs.RAST.CDS.4330.
- CTP + proton + 1,2-dihexadec-9-enoyl-sn-glycerol 3-phosphate -> CDP-1,2-dihexadec-9-enoylglycerol + Diphosphate in the cytosol. CDP-diacylglycerol synthetase (n-C16:1) (EC 2.7.7.41), encoded by ERR2221259.contigs.RAST.CDS.243.
- CDP-1,2-dihexadec-9-enoylglycerol + L-serine -> CMP + proton + phosphatidylserine (dihexadec-9-enoyl, n-C16:1) in the cytosol. Phosphatidylserine syntase (n-C16:1) (EC 2.7.8.8), encoded by ERR2221259.contigs.RAST.CDS.139.
- proton + phosphatidylserine (dihexadec-9-enoyl, n-C16:1) -> Carbon dioxide + phosphatidylethanolamine (dihexadec-9enoyl, n-C16:1) in the cytosol. Phosphatidylserine decarboxylase (n-C16:1) (EC 4.1.1.65), encoded by ERR2221259.contigs.RAST.CDS.140.
- 1-octadec-11-enoyl-sn-glycerol 3-phosphate + cis-octadec-11-enoyl-[acyl-carrier protein] (n-C18:1) -> acyl carrier protein + 1,2-dioctadec-11-enoyl-sn-glycerol 3-phosphate in the cytosol. 1-octadec-7-enoyl-sn-glycerol 3-phosphate O-acyltransferase (n-C18:1) (EC 2.3.1.51), encoded by ERR2221259.contigs.RAST.CDS.4330.
- CTP + proton + 1,2-dioctadec-11-enoyl-sn-glycerol 3-phosphate -> CDP-1,2-dioctadec-11-enoylglycerol + Diphosphate in the cytosol. CDP-diacylglycerol synthetase (n-C18:1) (EC 2.7.7.41), encoded by ERR2221259.contigs.RAST.CDS.243.
- CDP-1,2-dioctadec-11-enoylglycerol + L-serine -> CMP + proton + phosphatidylserine (dioctadec-11-enoyl, n-C18:1) in the cytosol. Phosphatidylserine syntase (n-C18:1) (EC 2.7.8.8), encoded by ERR2221259.contigs.RAST.CDS.139.
- proton + phosphatidylserine (dioctadec-11-enoyl, n-C18:1) -> Carbon dioxide + phosphatidylethanolamine (dioctadec-11-enoyl, n-C18:1) in the cytosol. Phosphatidylserine decarboxylase (n-C18:1) (EC 4.1.1.65), encoded by ERR2221259.contigs.RAST.CDS.140.
- 1,2-Diacyl-sn-glycerol (didodecanoyl, n-C12:0) + ATP -> ADP + proton + 1,2-didodecanoyl-sn-glycerol 3-phosphate in the cytosol. diacylglycerol kinase (n-C12:0) (EC 2.7.1.107), encoded by ERR2221259.contigs.RAST.CDS.1501.
- 1,2-Diacyl-sn-glycerol (ditetradecanoyl, n-C14:0) + ATP -> ADP + proton + 1,2-ditetradecanoyl-sn-glycerol 3-phosphate in the cytosol. diacylglycerol kinase (n-C14:0) (EC 2.7.1.107), encoded by ERR2221259.contigs.RAST.CDS.1501.
- 1,2-Diacyl-sn-glycerol (ditetradec-7-enoyl, n-C14:1) + ATP -> ADP + proton + 1,2-ditetradec-7-enoyl-sn-glycerol 3-phosphate in the cytosol. diacylglycerol kinase (n-C14:1) (EC 2.7.1.107), encoded by ERR2221259.contigs.RAST.CDS.1501.
- 1,2-Diacyl-sn-glycerol (dihexadecanoyl, n-C16:0) + ATP -> ADP + proton + 1,2-dihexadecanoyl-sn-glycerol 3-phosphate in the cytosol. diacylglycerol kinase (n-C16:0) (EC 2.7.1.107), encoded by ERR2221259.contigs.RAST.CDS.1501.
- 1,2-Diacyl-sn-glycerol (dihexadec-9-enoyl, n-C16:1) + ATP -> ADP + proton + 1,2-dihexadec-9-enoyl-sn-glycerol 3-phosphate in the cytosol. diacylglycerol kinase (n-C16:1) (EC 2.7.1.107), encoded by ERR2221259.contigs.RAST.CDS.1501.
- 1,2-Diacyl-sn-glycerol (dioctadecanoyl, n-C18:0) + ATP -> ADP + proton + 1,2-dioctadecanoyl-sn-glycerol 3-phosphate in the cytosol. diacylglycerol kinase (n-C18:0) (EC 2.7.1.107), encoded by ERR2221259.contigs.RAST.CDS.1501.
- 1,2-Diacyl-sn-glycerol (dioctadec-11-enoyl, n-C18:1) + ATP -> ADP + proton + 1,2-dioctadec-11-enoyl-sn-glycerol 3-phosphate in the cytosol. diacylglycerol kinase (n-C18:1) (EC 2.7.1.107), encoded by ERR2221259.contigs.RAST.CDS.1501.
- sn-Glycero-3-phosphocholine + Water -> Choline + Glycerol 3-phosphate + proton in the cytosol. Glycerophosphodiester Phosphodiesterase (Glycerophosphocholine) (EC 3.1.4.2, 3.1.4.46), encoded by ERR2221259.contigs.RAST.CDS.3343.
- Glycerol 3-phosphate + Octadecanoyl-ACP (n-C18:0ACP) -> 1-octadecanoyl-sn-glycerol 3-phosphate + acyl carrier protein in the cytosol. glycerol-3-phosphate acyltransferase (C18:0) (EC 2.3.1.15), no gene assigned.
- 1-octadecanoyl-sn-glycerol 3-phosphate + Octadecanoyl-ACP (n-C18:0ACP) -> acyl carrier protein + 1,2-dioctadecanoyl-sn-glycerol 3-phosphate in the cytosol. 1-octadecanoyl-sn-glycerol 3-phosphate O-acyltransferase (n-C18:0) (EC 2.3.1.51), encoded by ERR2221259.contigs.RAST.CDS.4330.
- Glycerol 3-phosphate + Nicotinamide adenine dinucleotide <-> Dihydroxyacetone phosphate + proton + Nicotinamide adenine dinucleotide - reduced in the cytosol. Glycerol-3-Phosphate Dehydrogenase (NAD) (EC 1.1.1.94), encoded by ERR2221259.contigs.RAST.CDS.3820.
- Dihydroxyacetone phosphate + Water -> glycerone + hydrogenphosphate in the cytosol. Alkaline Phosphatase (EC 3.1.3.1), encoded by ERR2221259.contigs.RAST.CDS.1808 or ERR2221259.contigs.RAST.CDS.2509.
- Glycerol 3-phosphate + Nicotinamide adenine dinucleotide phosphate -> Dihydroxyacetone phosphate + proton + Nicotinamide adenine dinucleotide phosphate - reduced in the cytosol. glycerol-3-phosphate dehydrogenase (NADP) (EC 1.1.1.94), encoded by ERR2221259.contigs.RAST.CDS.3820.
- sn-Glycero-3-phosphoethanolamine + Water -> Ethanolamine + Glycerol 3-phosphate + proton in the cytosol. Glycerophosphodiester phosphodiesterase (Glycerophosphoethanolamine) (EC 3.1.4.46), encoded by ERR2221259.contigs.RAST.CDS.3343.
- Glycerophosphoglycerol + Water -> Glycerol 3-phosphate + Glycerol + proton in the cytosol. Glycerophosphodiester phosphodiesterase (Glycerophosphoglycerol) (EC 3.1.4.46), encoded by ERR2221259.contigs.RAST.CDS.3343.
- 1,2-Dianteisoheptadecanoyl-sn-glycerol + ATP -> ADP + proton + 1,2-dianteisoheptadecanoyl-sn-glycerol 3-phosphate (14-methyl-hexadecanoyl, anteiso-C17) in the cytosol. anteisoheptadecanoyl-Diacylglycerol kinase (EC 2.7.1.107), encoded by ERR2221259.contigs.RAST.CDS.1501.
- 1,2-Dianteisopentadecanoyl-sn-glycerol + ATP -> ADP + proton + 1,2-dianteisopentadecanoyl-sn-glycerol 3-phosphate (12-methyl-tetradecanoyl, anteiso-C15) in the cytosol. anteisopentadecanoyl-Diacylglycerol kinase (EC 2.7.1.107), encoded by ERR2221259.contigs.RAST.CDS.1501.
- 1,2-Diisoheptadecanoyl-sn-glycerol + ATP -> ADP + proton + 1,2-diisoheptadecanoyl-sn-glycerol 3-phosphate (15-methyl-hexadecanoyl, iso-C17) in the cytosol. isoheptadecanoyl-Diacylglycerol kinase (EC 2.7.1.107), encoded by ERR2221259.contigs.RAST.CDS.1501.
- 1,2-Diisohexadecanoyl-sn-glycerol + ATP -> ADP + proton + 1,2-diisohexadecanoyl-sn-glycerol 3-phosphate (14-methyl-pentadecanoyl, iso-C16) in the cytosol. isohexadecanoyl-Diacylglycerol kinase (EC 2.7.1.107), encoded by ERR2221259.contigs.RAST.CDS.1501.
- 1,2-Diisopentadecanoyl-sn-glycerol + ATP -> ADP + proton + 1,2-diisopentadecanoyl-sn-glycerol 3-phosphate (13-methyl-tetradecanoyl, iso-C15) in the cytosol. isopentadecanoyl-Diacylglycerol kinase (EC 2.7.1.107), encoded by ERR2221259.contigs.RAST.CDS.1501.
- 1,2-Diisotetradecanoyl-sn-glycerol + ATP -> ADP + proton + 1,2-diisotetradecanoyl-sn-glycerol 3-phosphate (12-methyl-tridecanoyl, iso-C14) in the cytosol. isotetradecanoyl-Diacylglycerol kinase (EC 2.7.1.107), encoded by ERR2221259.contigs.RAST.CDS.1501.

Genes: ERR2221259.contigs.RAST.CDS.3890, ERR2221259.contigs.RAST.CDS.4330, ERR2221259.contigs.RAST.CDS.1808, ERR2221259.contigs.RAST.CDS.2509, ERR2221259.contigs.RAST.CDS.468, ERR2221259.contigs.RAST.CDS.3062, ERR2221259.contigs.RAST.CDS.1501, ERR2221259.contigs.RAST.CDS.243, ERR2221259.contigs.RAST.CDS.3820, ERR2221259.contigs.RAST.CDS.3343, ERR2221259.contigs.RAST.CDS.140, ERR2221259.contigs.RAST.CDS.139

Subsystem: Glycerophospholipid metabolism